A KEGG organism pathway
Organism: Brucella suis bv. 2 Bs143CITA (Prokaryotes > Bacteria > Alphaproteobacteria > Brucella)
Derived from the reference map by orthology, which does not show that the pathway is active here.

Reaction sequence 1
Step 1: Acetyl-CoA <=> Acetyl phosphate. Acetyl-CoA + Orthophosphate <=> CoA + Acetyl phosphate (R00230, EC 2.3.1.8). Catalysed by phosphate acetyltransferase: BSSP1_I0142.
Step 2: Acetyl phosphate <=> Acetate. ATP + Acetate <=> ADP + Acetyl phosphate (R00315, EC 2.7.2.1). Catalysed by acetate kinase: BSSP1_II0340.

Further reactions
* L-Cysteate => Taurine. L-Cysteate <=> Taurine + CO2 (R01682, EC 4.1.1.15). Catalysed by glutamate decarboxylase: BSSP1_II0297.
* L-Glutamate => 2-Oxoglutarate. L-Glutamate + NAD+ + H2O <=> 2-Oxoglutarate + Ammonia + NADH + H+ (R00243, EC 1.4.1.2). Catalysed by glutamate dehydrogenase: BSSP1_II1259.
* 3-Sulfino-L-alanine => Hypotaurine. 3-Sulfino-L-alanine <=> Hypotaurine + CO2 (R02466, EC 4.1.1.15). Catalysed by glutamate decarboxylase: BSSP1_II0297.

Compounds on the reference map, across all species
Pyruvate; Acetyl-CoA; L-Glutamate; 2-Oxoglutarate; Acetate; L-Alanine; Acetaldehyde; Sulfite; L-Cysteine; Acetyl phosphate; Taurine; L-Cysteate; Hypotaurine; Sulfoacetaldehyde; 3-Sulfino-L-alanine; Cysteamine; Taurocyamine; N-Phosphotaurocyamine; Taurocholate; 2-Hydroxyethanesulfonate; 5-L-Glutamyl-taurine; Aminoacetaldehyde; Sulfoacetate; Sulfoacetyl-CoA

The pathway described above: Taurine and hypotaurine metabolism - Brucella suis bv. 2 Bs143CITA
KEGG pathway bsui00430
Class: Metabolism > Metabolism of other amino acids

Modules complete in this genome
* Phosphate acetyltransferase-acetate kinase pathway, acetyl-CoA => acetate (M00579)

Related pathways
* Cysteine and methionine metabolism; Cyanoamino acid metabolism; Glutathione metabolism; Pyruvate metabolism; Sulfur metabolism
